Model Exported from COBRA Toolbox (emilpaulitz/PCM): Glycine, serine and threonine metabolism
Organism: Arabidopsis thaliana
51 reactions and 26 genes.

- Adenosine 5-triphosphate + Aspartate + 82.9196 prot_Q9SA18 -> Adenosine 5-diphosphate + Aspartyl-4-phosphate in the chloroplast. ATP:L-aspartate 4-phosphotransferase (EC 2.7.2.4), encoded by AK-HSDH I.
- Nicotinamide adenine dinucleotide phosphate - reduced + H+, proton + Aspartyl-4-phosphate + 0.0306794 prot_standard -> Nicotinamide adenine dinucleotide phosphate + Orthophosphate + Aspartate 4-semialdehyde in the chloroplast. L-Aspartate-4-semialdehyde:NADP+ oxidoreductase (phosphorylating) (reversible) (EC 1.2.1.11), no gene assigned.
- Nicotinamide adenine dinucleotide - reduced + H+, proton + Aspartate 4-semialdehyde + 0.186803 prot_Q9SA18 -> Homoserine + Nicotinamide adenine dinucleotide in the chloroplast. L-Homoserine:NAD+ oxidoreductase (reversible) (EC 1.1.1.3), encoded by AK-HSDH I.
- Adenosine 5-triphosphate + Homoserine + 0.262316 prot_Q8L7R2 -> Adenosine 5-diphosphate + H+, proton + O-Phosphohomoserine in the chloroplast. H-Ser kinase (EC 2.7.1.39), encoded by HSK. KEGG R01771.
- Pyruvate + H+, proton + Serine + 0.306794 prot_standard -> L-Alanine + Hydroxypyruvate in the chloroplast. L-serine:pyruvate aminotransferase (EC 2.6.1.51), no gene assigned. Evidence and GPR from Uniprot or BRENDA
- L-Alanine + Hydroxypyruvate + 0.306794 prot_standard -> Pyruvate + H+, proton + Serine in the chloroplast. L-serine:pyruvate aminotransferase (reversible) (EC 2.6.1.51), no gene assigned. Evidence and GPR from Uniprot or BRENDA
- Nicotinamide adenine dinucleotide - reduced + H+, proton + 3-Phosphohydroxypyruvate + 0.00750079 prot_O04130 -> 3-Phosphoglycerate + Nicotinamide adenine dinucleotide in the chloroplast. 3-Phospho-D-glycerate:NAD+ 2-oxidoreductase (reversible) (EC 1.1.1.95), encoded by PGDH.
- 3-Phosphoglycerate + Nicotinamide adenine dinucleotide + 0.125234 prot_O04130 -> Nicotinamide adenine dinucleotide - reduced + H+, proton + 3-Phosphohydroxypyruvate in the chloroplast. 3-Phospho-D-glycerate:NAD+ 2-oxidoreductase (EC 1.1.1.95), encoded by PGDH.
- Nicotinamide adenine dinucleotide - reduced + H+, proton + 3-Phosphohydroxypyruvate + 0.00701183 prot_Q9LT69 -> 3-Phosphoglycerate + Nicotinamide adenine dinucleotide in the chloroplast. 3-Phospho-D-glycerate:NAD+ 2-oxidoreductase (reversible) (EC 1.1.1.95), encoded by AT3G19480.
- 3-Phosphoglycerate + Nicotinamide adenine dinucleotide + 0.11707 prot_Q9LT69 -> Nicotinamide adenine dinucleotide - reduced + H+, proton + 3-Phosphohydroxypyruvate in the chloroplast. 3-Phospho-D-glycerate:NAD+ 2-oxidoreductase (EC 1.1.1.95), encoded by AT3G19480.
- Nicotinamide adenine dinucleotide - reduced + H+, proton + 3-Phosphohydroxypyruvate + 0.00714761 prot_O49485 -> 3-Phosphoglycerate + Nicotinamide adenine dinucleotide in the chloroplast. 3-Phospho-D-glycerate:NAD+ 2-oxidoreductase (reversible) (EC 1.1.1.95), encoded by EDA9.
- 3-Phosphoglycerate + Nicotinamide adenine dinucleotide + 0.119337 prot_O49485 -> Nicotinamide adenine dinucleotide - reduced + H+, proton + 3-Phosphohydroxypyruvate in the chloroplast. 3-Phospho-D-glycerate:NAD+ 2-oxidoreductase (EC 1.1.1.95), encoded by EDA9.
- Nicotinamide adenine dinucleotide - reduced + H+, proton + Aspartate 4-semialdehyde + 0.188392 prot_O81852 -> Homoserine + Nicotinamide adenine dinucleotide in the chloroplast. L-Homoserine:NAD+ oxidoreductase (reversible) (EC 1.1.1.3), encoded by AK-HSDH II.
- Homoserine + Nicotinamide adenine dinucleotide + 0.186803 prot_Q9SA18 -> Nicotinamide adenine dinucleotide - reduced + H+, proton + Aspartate 4-semialdehyde in the chloroplast. L-Homoserine:NAD+ oxidoreductase (EC 1.1.1.3), encoded by AK-HSDH I.
- Nicotinamide adenine dinucleotide phosphate - reduced + H+, proton + Aspartate 4-semialdehyde + 0.186803 prot_Q9SA18 -> Nicotinamide adenine dinucleotide phosphate + Homoserine in the chloroplast. L-homoserine:NADP+ oxidoreductase (reversible) (EC 1.1.1.3), encoded by AK-HSDH I.
- Homoserine + Nicotinamide adenine dinucleotide + 0.188392 prot_O81852 -> Nicotinamide adenine dinucleotide - reduced + H+, proton + Aspartate 4-semialdehyde in the chloroplast. L-Homoserine:NAD+ oxidoreductase (EC 1.1.1.3), encoded by AK-HSDH II.
- Nicotinamide adenine dinucleotide phosphate - reduced + H+, proton + Aspartate 4-semialdehyde + 0.188392 prot_O81852 -> Nicotinamide adenine dinucleotide phosphate + Homoserine in the chloroplast. L-homoserine:NADP+ oxidoreductase (reversible) (EC 1.1.1.3), encoded by AK-HSDH II.
- Nicotinamide adenine dinucleotide phosphate + Homoserine + 0.186803 prot_Q9SA18 -> Nicotinamide adenine dinucleotide phosphate - reduced + H+, proton + Aspartate 4-semialdehyde in the chloroplast. L-homoserine:NADP+ oxidoreductase (EC 1.1.1.3), encoded by AK-HSDH I.
- H2O, water + O2, oxygen + H+, proton + Aminoacetone + 10.0752 prot_O03042 -> Hydrogen peroxide + Methylglyoxal + Ammonia in the chloroplast. aminoacetone:oxygen oxidoreductase(deaminating) (EC 1.4.3.21, 1.4.3.4), encoded by rbcL. Evidence and GPR from Uniprot or BRENDA
- Nicotinamide adenine dinucleotide - reduced + 2 H+, proton + Betaine + 3.55765 prot_Q9S795 -> H2O, water + Betaine aldehyde + Nicotinamide adenine dinucleotide in the chloroplast. p-cumic alcohol:NAD+ oxidoreductase (reversible) (EC 1.2.1.8), encoded by ALDH10A8. Imported from aragem model, gpr from Uniprot
- H2O, water + O-Phosphoserine + 4.85255 prot_O82796 -> Orthophosphate + Serine in the chloroplast. O-phospho-L-serine phosphohydrolase (EC 3.1.3.3), encoded by PSP.
- Serine + 0.010049 prot_Q9ZSS6 -> Pyruvate + Ammonia in the chloroplast. L-serine ammonia-lyase (EC 4.3.1.19, 4.3.1.17), encoded by OMR1.
- Homocysteine + Serine + 0.340327 prot_P47999 -> H2O, water + Cystathionine in the chloroplast. L-serine hydro-lyase (adding homocysteine; L-cystathionine-forming) (EC 4.2.1.22), encoded by OASB. Evidence and GPR from Uniprot or BRENDA
- H2O, water + Cystathionine + 0.296695 prot_P47999 -> Homocysteine + Serine in the chloroplast. L-serine hydro-lyase (adding homocysteine; L-cystathionine-forming) (reversible) (EC 4.2.1.22), encoded by OASB. Evidence and GPR from Uniprot or BRENDA
- Homocysteine + Serine + 0.374306 prot_Q43725 -> H2O, water + Cystathionine in the chloroplast. L-serine hydro-lyase (adding homocysteine; L-cystathionine-forming) (EC 4.2.1.22), encoded by OASC. Evidence and GPR from Uniprot or BRENDA
- H2O, water + Cystathionine + 0.326318 prot_Q43725 -> Homocysteine + Serine in the chloroplast. L-serine hydro-lyase (adding homocysteine; L-cystathionine-forming) (reversible) (EC 4.2.1.22), encoded by OASC. Evidence and GPR from Uniprot or BRENDA
- Indoleglycerol phosphate + Serine + 238.894 prot_P25269 + 153.704 prot_Q42529 -> H2O, water + L-Tryptophan + 2 H+, proton + Glyceraldehyde 3-phosphate in the chloroplast. L-serine hydro-lyase [adding 1-C-(indol-3-yl)glycerol 3-phosphate; L-tryptophan and glyceraldehyde-3-phosphate-forming] (EC 4.2.1.20), encoded by TSA1 and TSB2.
- H2O, water + O-Phosphohomoserine + 0.451786 prot_Q9SSP5 -> Orthophosphate + L-Threonine in the chloroplast. O-phospho-L-homoserine phosphate-lyase (adding water;L-threonine-forming) (EC 4.2.3.1), encoded by AT1G72810.
- L-Threonine + 0.0306794 prot_standard -> Glycine + Acetaldehyde in the chloroplast. L-threonine acetaldehyde-lyase (glycine-forming) (EC 4.1.2.48, 4.1.2.5), no gene assigned. Evidence and GPR from Uniprot or BRENDA
- Glycine + Acetaldehyde + 0.306794 prot_standard -> L-Threonine in the chloroplast. L-threonine acetaldehyde-lyase (glycine-forming) (reversible) (EC 4.1.2.48, 4.1.2.5), no gene assigned. Evidence and GPR from Uniprot or BRENDA
- L-Threonine + 0.010049 prot_Q9ZSS6 -> 2-Oxobutanoate + Ammonia in the chloroplast. L-threonine ammonia-lyase (2-oxobutanoate-forming) (EC 4.3.1.19), encoded by OMR1.
- H2O, water + O-Phosphohomoserine + 4.58548 prot_Q9S7B5 -> Orthophosphate + L-Threonine in the chloroplast. O-phospho-L-homoserine phosphate-lyase (adding water;L-threonine-forming) (EC 4.2.3.1), encoded by MTO2.
- H2O, water + Betaine aldehyde + Nicotinamide adenine dinucleotide + 4.5 prot_Q9S795 -> Nicotinamide adenine dinucleotide - reduced + 2 H+, proton + Betaine in the chloroplast. p-cumic alcohol:NAD+ oxidoreductase (EC 1.2.1.8), encoded by ALDH10A8. Imported from aragem model, gpr from Uniprot
- O2, oxygen + 2 H+, proton + Choline + 2 Reduced ferredoxin + 10158.4 prot_Q9SZR0 -> 2 H2O, water + 2 Oxidized ferredoxin + Betaine aldehyde in the chloroplast. choline,reduced-ferredoxin:oxygen oxidoreductase (EC 1.14.15.7), encoded by AT4G29890. Imported from aragem model, gpr from Uniprot
- H2O, water + Nicotinamide adenine dinucleotide phosphate + Betaine aldehyde + 4.5 prot_Q9S795 -> Nicotinamide adenine dinucleotide phosphate - reduced + 2 H+, proton + Betaine in the chloroplast. p-cumic alcohol:NADP+ oxidoreductase (EC 1.2.1.8), encoded by ALDH10A8. Imported from aragem model, gpr from Uniprot
- Indoleglycerol phosphate + Serine + 23.5769 prot_P14671 + 15.3704 prot_Q42529 -> H2O, water + L-Tryptophan + 2 H+, proton + Glyceraldehyde 3-phosphate in the chloroplast. L-serine hydro-lyase [adding 1-C-(indol-3-yl)glycerol 3-phosphate; L-tryptophan and glyceraldehyde-3-phosphate-forming] (EC 4.2.1.20), encoded by TSA1 and TSB1.
- Nicotinamide adenine dinucleotide phosphate + Orthophosphate + Aspartate 4-semialdehyde + 0.306794 prot_standard -> Nicotinamide adenine dinucleotide phosphate - reduced + H+, proton + Aspartyl-4-phosphate in the chloroplast. L-Aspartate-4-semialdehyde:NADP+ oxidoreductase (phosphorylating) (EC 1.2.1.11), no gene assigned.
- Nicotinamide adenine dinucleotide phosphate + Homoserine + 0.188392 prot_O81852 -> Nicotinamide adenine dinucleotide phosphate - reduced + H+, proton + Aspartate 4-semialdehyde in the chloroplast. L-homoserine:NADP+ oxidoreductase (EC 1.1.1.3), encoded by AK-HSDH II.
- Glutamate + 3-Phosphohydroxypyruvate + 0.893351 prot_Q9SHP0 -> alpha-Ketoglutarate, 2-Oxoglutarate + O-Phosphoserine in the chloroplast. 3-Phosphoserine:2-oxoglutarate aminotransferase (reversible) (EC 2.6.1.52), encoded by AT2G17630.
- alpha-Ketoglutarate, 2-Oxoglutarate + O-Phosphoserine + 0.893351 prot_Q9SHP0 -> Glutamate + 3-Phosphohydroxypyruvate in the chloroplast. 3-Phosphoserine:2-oxoglutarate aminotransferase (EC 2.6.1.52), encoded by AT2G17630.
- Glutamate + 3-Phosphohydroxypyruvate + 0.90724 prot_Q96255 -> alpha-Ketoglutarate, 2-Oxoglutarate + O-Phosphoserine in the chloroplast. 3-Phosphoserine:2-oxoglutarate aminotransferase (reversible) (EC 2.6.1.52), encoded by PSAT.
- alpha-Ketoglutarate, 2-Oxoglutarate + O-Phosphoserine + 0.90724 prot_Q96255 -> Glutamate + 3-Phosphohydroxypyruvate in the chloroplast. 3-Phosphoserine:2-oxoglutarate aminotransferase (EC 2.6.1.52), encoded by PSAT.
- 3-Phosphoglycerate + 0.0195466 prot_Q9LM13 -> 2-Phosphoglycerate in the chloroplast. D-phosphoglycerate 2,3-phosphomutase (reversible) (EC 5.4.2.11, 5.4.2.12), encoded by AT1G22170.
- 2-Phosphoglycerate + 0.00323741 prot_Q9LM13 -> 3-Phosphoglycerate in the chloroplast. D-phosphoglycerate 2,3-phosphomutase (EC 5.4.2.11, 5.4.2.12), encoded by AT1G22170.
- 3-Phosphoglycerate + 0.0195052 prot_F4I8M8 -> 2-Phosphoglycerate in the chloroplast. D-phosphoglycerate 2,3-phosphomutase (reversible) (EC 5.4.2.11, 5.4.2.12), encoded by PGM.
- 2-Phosphoglycerate + 0.00323056 prot_F4I8M8 -> 3-Phosphoglycerate in the chloroplast. D-phosphoglycerate 2,3-phosphomutase (EC 5.4.2.11, 5.4.2.12), encoded by PGM.
- Nicotinamide adenine dinucleotide phosphate - reduced + Hydroxypyruvate + 0.161457 prot_F4I907 -> Nicotinamide adenine dinucleotide phosphate + Glycerate in the chloroplast. D-glycerate:NADP+ 2-oxidoreductase (EC 1.1.1.79, 1.1.1.81), encoded by GLYR2. Imported from aragem model, gpr from Uniprot
- Adenosine 5-triphosphate + Aspartate + 51.0644 prot_Q9S702 -> Adenosine 5-diphosphate + Aspartyl-4-phosphate in the chloroplast. ATP:L-aspartate 4-phosphotransferase (EC 2.7.2.4), encoded by AK3.
- Adenosine 5-triphosphate + Aspartate + 83.6253 prot_O81852 -> Adenosine 5-diphosphate + Aspartyl-4-phosphate in the chloroplast. ATP:L-aspartate 4-phosphotransferase (EC 2.7.2.4), encoded by AK-HSDH II.
- Adenosine 5-triphosphate + Aspartate + 51.967 prot_Q9LYU8 -> Adenosine 5-diphosphate + Aspartyl-4-phosphate in the chloroplast. ATP:L-aspartate 4-phosphotransferase (EC 2.7.2.4), encoded by AK-LYS1.
- Adenosine 5-triphosphate + Aspartate + 0.497206 prot_O23653 -> Adenosine 5-diphosphate + Aspartyl-4-phosphate in the chloroplast. ATP:L-aspartate 4-phosphotransferase (EC 2.7.2.4), encoded by CARAB-AK-LYS.